Cardiolipin Biosynthesis CL(10:0/i-19:0/i-20:0/24:0) (SMP0182264)

Organism: Homo sapiens
Category: Metabolite Pathway / Metabolic

Description
Cardiolipin (CL) is an important component of the inner mitochondrial membrane where it constitutes about 20% of the total lipid composition. It is essential for the optimal function of numerous enzymes that are involved in mitochondrial energy metabolism (Wikipedia). Cardiolipin biosynthesis occurs mainly in the mitochondria, but there also exists an alternative synthesis route for CDP-diacylglycerol that takes place in the endoplasmic reticulum. This second route may supplement this pathway. All membrane-localized enzymes are coloured dark green in the image. First, dihydroxyacetone phosphate (or glycerone phosphate) from glycolysis is used by the cytosolic enzyme glycerol-3-phosphate dehydrogenase [NAD(+)] to synthesize sn-glycerol 3-phosphate. Second, the mitochondrial outer membrane enzyme glycerol-3-phosphate acyltransferase esterifies an acyl-group to the sn-1 position of sn-glycerol 3-phosphate to form 1-acyl-sn-glycerol 3-phosphate (lysophosphatidic acid or LPA). Third, the enzyme 1-acyl-sn-glycerol-3-phosphate acyltransferase converts LPA into phosphatidic acid (PA or 1,2-diacyl-sn-glycerol 3-phosphate) by esterifying an acyl-group to the sn-2 position of the glycerol backbone. PA is then transferred to the inner mitochondrial membrane to continue cardiolipin synthesis. Fourth, magnesium-dependent phosphatidate cytidylyltransferase catalyzes the conversion of PA into CDP-diacylglycerol. Fifth, CDP-diacylglycerol--glycerol-3-phosphate 3-phosphatidyltransferase synthesizes phosphatidylglycerophosphate (PGP). Sixth, phosphatidylglycerophosphatase and protein-tyrosine phosphatase dephosphorylates PGP to form phosphatidylglycerol (PG). Last, cardiolipin synthase catalyzes the synthesis of cardiolipin by transferring a phosphatidyl group from a second CDP-diacylglycerol to PG. It requires a divalent metal cation cofactor.

References
PMID 16678169, PMID 21173190, PMID 22409430, PMID 18238778, PMID 16460752, PMID 24549054, PMID 7772607, PMID 14702039, PMID 17974005